Lactobacillus plantarum strain 2003wt genome assembly (Tjmoutinho/Lactobacillus): One carbon pool by folate
Organism: Lactiplantibacillus plantarum
11 reactions and 7 genes.
The model file names no subsystems; reactions are grouped by the subsystem or pathway that their identifiers have in BiGG, VMH, KEGG or MetaCyc, so a group may be only a fragment of its pathway.

reaction | equation | compartment | EC | gene rule | PMID
rxn00910_c: 5-methyltetrahydrofolate:NADP+ oxidoreductase | NADP + 5-Methyltetrahydrofolate <=> NADPH + H+ + 5-10-Methylenetetrahydrofolate | cytosol | 1.5.1.20 | 1590_._550_._peg_._157 | -
rxn00907_c: 5,10-methylenetetrahydrofolate:NADP+ oxidoreductase | NADP + 5-10-Methylenetetrahydrofolate <=> NADPH + 5-10-Methenyltetrahydrofolate | cytosol | 1.5.1.5 | 1590_._550_._peg_._2970 and 1590_._550_._peg_._2970 | -
rxn01211_c: 5,10-Methenyltetrahydrofolate 5-hydrolase(decyclizing) | H2O + 5-10-Methenyltetrahydrofolate <=> H+ + 10-Formyltetrahydrofolate | cytosol | 3.5.4.9 | 1590_._550_._peg_._2075 or (1590_._550_._peg_._2970 and 1590_._550_._peg_._2970) | -
rxn00690_c: Formate:tetrahydrofolate ligase (ADP-forming) | ATP + Formate + Tetrahydrofolate <=> ADP + Phosphate + 10-Formyltetrahydrofolate | cytosol | 6.3.4.3 | 1590_._550_._peg_._2075 | -
rxn03005_c: rxn03005 | 2 H+ + Tetrahydrofolate + N-Formyl-GAR <=> H2O + 5-10-Methenyltetrahydrofolate + GAR | cytosol | 2.1.2.2 | 1590_._550_._peg_._1122 | -
rxn01652_c: S-Aminomethyldihydrolipoylprotein:(6S)-tetrahydrofolate aminomethyltransferase (ammonia-forming) | H2O + 5-10-Methenyltetrahydrofolate <=> H+ + 5-Formyltetrahydrofolate | cytosol | 2.1.2.10 | 1590_._550_._peg_._1122 | -
rxn02283_c: 5-Formyltetrahydrofolate:L-glutamate N-formiminotransferase | L-Glutamate + 5-Formyltetrahydrofolate <=> H+ + Tetrahydrofolate + N-Formyl-L-glutamate | cytosol | 2.1.2.5 | 1590_._550_._peg_._2954 | -
rxn00686_c: 5,6,7,8-Tetrahydrofolate:NADP+ oxidoreductase | NADP + Tetrahydrofolate <=> NADPH + H+ + Dihydrofolate | cytosol | 1.5.1.3 | 1590_._550_._peg_._2796 | -
rxn01602_c: Dihydrofolate:NADP+ oxidoreductase | NADP + Dihydrofolate <=> NADPH + H+ + Folate | cytosol | 1.5.1.3 | 1590_._550_._peg_._2796 | -
rxn01653_c: 5-Formyltetrahydrofolate cyclo-ligase (ADP-forming) | ATP + 5-Formyltetrahydrofolate => ADP + Phosphate + 5-10-Methenyltetrahydrofolate | cytosol | 6.3.3.2 | 1590_._550_._peg_._2996 | -
rxn04954_c: 5-methyltetrahydrofolate:NAD+ oxidoreductase | NAD + 5-Methyltetrahydrofolate <=> NADH + H+ + 5-10-Methylenetetrahydrofolate | cytosol | 1.5.1.20 | 1590_._550_._peg_._157 | -

Genes: 1590_._550_._peg_._157, 1590_._550_._peg_._2970, 1590_._550_._peg_._2954, 1590_._550_._peg_._2075, 1590_._550_._peg_._2996, 1590_._550_._peg_._1122, 1590_._550_._peg_._2796